One subsystem of 702439.159 (emmamglass/Bacterial_Pathogens_GENRE_Database), a genome-scale metabolic model of Prevotella nigrescens F0103: 3 reactions and 3 genes.
The model file names no subsystems; reactions are grouped by the subsystem or pathway that their identifiers have in BiGG, VMH, KEGG or MetaCyc, so a group may be only a fragment of its pathway.
Identifiers like hpaz:K756_11830 are KEGG genes, often of other species, which seem to stand in for this genome's matching genes.

reaction | equation | compartment | EC | gene rule | PMID
(5-L-Glutamyl)-Peptide:Taurine 5-Glutamyltransferase | Taurine + (5-L-Glutamyl)-peptide ⇌ 5-Glutamyl-taurine + Peptide | cytosol | 2.3.2.2 | hpaz:K756_11830 | -
Acetyl-Coa:Phosphate Acetyltransferase | Phosphate + Acetyl-CoA ⇌ Acetylphosphate + CoA | cytosol | 2.3.1.8 | pit:PIN17_A0746 | -
Acetate Kinase (Ec:2.7.2.1) | ATP + Acetate ⇌ ADP + Acetylphosphate | cytosol | 2.7.2.1, 2.7.2.15 | pit:PIN17_A0745 | -

Subsystem: Taurine and hypotaurine metabolism